Cardiolipin Biosynthesis CL(14:0/i-15:0/19:0/i-24:0) (SMP0277770)

Organism: Mus musculus
Category: Metabolite Pathway / Metabolic

Description
Cardiolipin (CL) is an important component of the inner mitochondrial membrane where it constitutes about 20% of the total lipid composition. It is essential for the optimal function of numerous enzymes that are involved in mitochondrial energy metabolism (Wikipedia). Cardiolipin biosynthesis occurs mainly in the mitochondria, but there also exists an alternative synthesis route for CDP-diacylglycerol that takes place in the endoplasmic reticulum. This second route may supplement this pathway. All membrane-localized enzymes are coloured dark green in the image. First, dihydroxyacetone phosphate (or glycerone phosphate) from glycolysis is used by the cytosolic enzyme glycerol-3-phosphate dehydrogenase [NAD(+)] to synthesize sn-glycerol 3-phosphate. Second, the mitochondrial outer membrane enzyme glycerol-3-phosphate acyltransferase esterifies an acyl-group to the sn-1 position of sn-glycerol 3-phosphate to form 1-acyl-sn-glycerol 3-phosphate (lysophosphatidic acid or LPA). Third, the enzyme 1-acyl-sn-glycerol-3-phosphate acyltransferase converts LPA into phosphatidic acid (PA or 1,2-diacyl-sn-glycerol 3-phosphate) by esterifying an acyl-group to the sn-2 position of the glycerol backbone. PA is then transferred to the inner mitochondrial membrane to continue cardiolipin synthesis. Fourth, magnesium-dependent phosphatidate cytidylyltransferase catalyzes the conversion of PA into CDP-diacylglycerol. Fifth, CDP-diacylglycerol--glycerol-3-phosphate 3-phosphatidyltransferase synthesizes phosphatidylglycerophosphate (PGP). Sixth, phosphatidylglycerophosphatase and protein-tyrosine phosphatase dephosphorylates PGP to form phosphatidylglycerol (PG). Last, cardiolipin synthase catalyzes the synthesis of cardiolipin by transferring a phosphatidyl group from a second CDP-diacylglycerol to PG. It requires a divalent metal cation cofactor.

References
PMID 3027100, PMID 3755721, PMID 3015943, PMID 1721057, PMID 16682971, PMID 16141072